One subsystem of KBase model GCF_000504125.1, a genome-scale metabolic model of Enterococcus mundtii QU 25: 53 reactions and 36 genes.
The model file names no subsystems; reactions are grouped by the subsystem or pathway that their identifiers have in BiGG, VMH, KEGG or MetaCyc, so a group may be only a fragment of its pathway.

1. ATP:CMP phosphotransferase, EC 2.7.4.14, 2.7.4.25
   ATP + CMP + H+ <-> ADP + CDP  (cytosol)
   Genes: EMQU_RS05350
   KEGG R00512

2. 2'-Deoxycytidine diphosphate:oxidized-thioredoxin 2'-oxidoreductase, EC 1.17.4.1
   CDP + trdrd -> H2O + dCDP + trdox  (cytosol)
   Genes: EMQU_RS11905 and EMQU_RS10420 and EMQU_RS11910
   KEGG R02024

3. ATP:dCDP phosphotransferase, EC 2.7.4.6
   ATP + dCDP <-> ADP + dCTP  (cytosol)
   Genes: EMQU_RS10580
   KEGG R02326

4. dCTP:cytidine 5'-phosphotransferase, EC 2.7.1.48
   dCTP + Cytidine <-> CMP + H+ + dCDP  (cytosol)
   Genes: EMQU_RS00970
   KEGG R02371

5. ATP:dCMP phosphotransferase, EC 2.7.4.14, 2.7.4.25
   ATP + H+ + dCMP <-> ADP + dCDP  (cytosol)
   Genes: EMQU_RS05350
   KEGG R01665

6. dCTP:uridine 5'-phosphotransferase, EC 2.7.1.48
   Uridine + dCTP <-> H+ + UMP + dCDP  (cytosol)
   Genes: EMQU_RS00970
   KEGG R02327

7. dATP:uridine 5'-phosphotransferase, EC 2.7.1.48
   dATP + Uridine <-> H+ + UMP + dADP  (cytosol)
   Genes: EMQU_RS00970
   KEGG R01549

8. dTTP:uridine 5'-phosphotransferase, EC 2.7.1.48
   Uridine + TTP <-> H+ + UMP + dTDP  (cytosol)
   Genes: EMQU_RS00970
   KEGG R02097

9. UTP:uridine 5'-phosphotransferase, EC 2.7.1.48
   UTP + Uridine <-> UDP + H+ + UMP  (cytosol)
   Genes: EMQU_RS00970
   KEGG R00967

10. dGTP:uridine 5'-phosphotransferase, EC 2.7.1.48
   dGTP + Uridine <-> H+ + UMP + dGDP  (cytosol)
   Genes: EMQU_RS00970
   KEGG R01880

11. GTP:uridine 5'-phosphotransferase, EC 2.7.1.48
   GTP + Uridine <-> GDP + H+ + UMP  (cytosol)
   Genes: EMQU_RS00970
   KEGG R00968

12. ATP:uridine 5'-phosphotransferase, EC 2.7.1.48
   ATP + Uridine <-> ADP + H+ + UMP  (cytosol)
   Genes: EMQU_RS00970
   KEGG R00964

13. dUTP:uridine 5'-phosphotransferase, EC 2.7.1.48
   Uridine + dUTP <-> H+ + UMP + dUDP  (cytosol)
   Genes: EMQU_RS00970
   KEGG R02332

14. ITP:uridine 5'-phosphotransferase, EC 2.7.1.48
   ITP + Uridine <-> H+ + IDP + UMP  (cytosol)
   Genes: EMQU_RS00970
   KEGG R00970

15. ITP:cytidine 5'-phosphotransferase, EC 2.7.1.48
   ITP + Cytidine <-> CMP + H+ + IDP  (cytosol)
   Genes: EMQU_RS05350
   KEGG R00962

16. ATP:UMP phosphotransferase, EC 2.7.4.14, 2.7.4.22, 2.7.4.4
   ATP + H+ + UMP -> ADP + UDP  (cytosol)
   KEGG R00158

17. dUTP:cytidine 5'-phosphotransferase, EC 2.7.1.48
   dUTP + Cytidine <-> CMP + H+ + dUDP  (cytosol)
   Genes: EMQU_RS00970
   KEGG R02372

18. ATP:dUDP phosphotransferase, EC 2.7.4.6
   ATP + dUDP <-> ADP + dUTP  (cytosol)
   Genes: EMQU_RS10580
   KEGG R02331

19. dUTP nucleotidohydrolase, EC 3.6.1.19, 3.6.1.23
   H2O + dUTP -> PPi + 2 H+ + dUMP  (cytosol)
   Genes: EMQU_RS13590
   KEGG R02100

20. ATP:deoxyuridine 5'-phosphotransferase, EC 2.7.1.21
   ATP + Deoxyuridine <-> ADP + H+ + dUMP  (cytosol)
   Genes: EMQU_RS11460
   KEGG R02099

21. 5,10-Methylenetetrahydrofolate:dUMP C-methyltransferase, EC 2.1.1.45
   5-10-Methylenetetrahydrofolate + dUMP -> dTMP + Dihydrofolate  (cytosol)
   Genes: EMQU_RS05420
   KEGG R02101

22. ATP:thymidine 5'-phosphotransferase, EC 2.7.1.21
   ATP + Thymidine <-> ADP + H+ + dTMP  (cytosol)
   Genes: EMQU_RS11460
   KEGG R01567

23. ATP:dTMP phosphotransferase, EC 2.7.4.12, 2.7.4.13, 2.7.4.9
   ATP + H+ + dTMP <-> ADP + dTDP  (cytosol)
   Genes: EMQU_RS03575
   KEGG R02094

24. dTTP:cytidine 5'-phosphotransferase, EC 2.7.1.48
   TTP + Cytidine <-> CMP + H+ + dTDP  (cytosol)
   Genes: EMQU_RS00970
   KEGG R02096

25. ATP:dTDP phosphotransferase, EC 2.7.4.6
   ATP + dTDP <-> ADP + TTP  (cytosol)
   Genes: EMQU_RS10580
   KEGG R02093

26. dGTP:cytidine 5'-phosphotransferase, EC 2.7.1.48
   dGTP + Cytidine <-> CMP + H+ + dGDP  (cytosol)
   Genes: EMQU_RS00970
   KEGG R02091

27. dATP:cytidine 5'-phosphotransferase, EC 2.7.1.48
   dATP + Cytidine <-> CMP + H+ + dADP  (cytosol)
   Genes: EMQU_RS00970
   KEGG R01548

28. NADPH:oxidized-thioredoxin oxidoreductase, EC 1.6.4.5, 1.8.1.9
   NADPH + H+ + trdox <-> NADP + trdrd  (cytosol)
   Genes: EMQU_RS03300 and EMQU_RS09405
   KEGG R02016

29. 2'-Deoxyuridine 5'-triphosphate:oxydized-thioredoxin 2'-oxidoreductase, EC 1.17.4.2
   CTP + trdrd -> H2O + dCTP + trdox  (cytosol)
   Genes: EMQU_RS03630
   KEGG R02022

30. 2'-Deoxyuridine 5'-triphosphate:oxydized-thioredoxin 2'-oxidoreductase, EC 1.17.4.2
   UTP + trdrd -> H2O + dUTP + trdox  (cytosol)
   Genes: EMQU_RS03630
   KEGG R02023

31. 2'-Deoxyuridine 5'-diphosphate:oxidized-thioredoxin 2'-oxidoreductase, EC 1.17.4.1
   UDP + trdrd -> H2O + dUDP + trdox  (cytosol)
   Genes: EMQU_RS11905 and EMQU_RS10420 and EMQU_RS11910
   KEGG R02018

32. ATP:CDP phosphotransferase, EC 2.7.4.6
   ATP + CDP <-> ADP + CTP  (cytosol)
   Genes: EMQU_RS10580
   KEGG R00570

33. UTP:ammonia ligase(ADP-forming), EC 6.3.4.2
   ATP + NH3 + UTP <-> ADP + Phosphate + CTP + 2 H+  (cytosol)
   Genes: EMQU_RS03505
   KEGG R00571

34. dCMP aminohydrolase, EC 3.5.4.12
   H2O + H+ + dCMP -> NH3 + dUMP  (cytosol)
   Genes: EMQU_RS05945
   KEGG R01663

35. Orotidine-5'-phosphate:diphosphate phospho-alpha-D-ribosyl-transferase, EC 2.4.2.10
   PRPP + Orotate -> PPi + H+ + Orotidylic acid  (cytosol)
   Genes: EMQU_RS06655
   KEGG R01870

36. orotidine-5'-phosphate carboxy-lyase (UMP-forming), EC 4.1.1.23
   H+ + Orotidylic acid -> CO2 + UMP  (cytosol)
   Genes: EMQU_RS06650
   KEGG R00965

37. (S)-Dihydroorotate amidohydrolase, EC 3.5.2.3
   H2O + S-Dihydroorotate <-> H+ + N-Carbamoyl-L-aspartate  (cytosol)
   Genes: EMQU_RS06625
   KEGG R01993

38. GTP:cytidine 5'-phosphotransferase, EC 2.7.1.-, 2.7.1.48
   GTP + Cytidine <-> GDP + CMP + H+  (cytosol)
   Genes: EMQU_RS00970
   KEGG R00517

39. 2',3'-Cyclic CMP 3'-nucleotidohydrolase, EC 3.1.4.16
   H2O + 2',3'-Cyclic CMP -> H+ + 3'-CMP  (cytosol)
   Genes: EMQU_RS07230
   KEGG R03929

40. 2',3'-Cyclic UMP 3'-nucleotidohydrolase, EC 3.1.4.16
   H2O + 2',3'-Cyclic UMP -> H+ + 3'-UMP  (cytosol)
   Genes: EMQU_RS07230
   KEGG R03538

41. hydrogen-carbonate:L-glutamine amido-ligase (ADP-forming, carbamate-phosphorylating), EC 6.3.5.5
   H2O + 2 ATP + L-Glutamine + H2CO3 -> 2 ADP + Phosphate + L-Glutamate + 2 H+ + Carbamoylphosphate  (cytosol)
   Genes: EMQU_RS06630 and EMQU_RS06635
   KEGG R00575

42. Carbamoyl-phosphate:L-aspartate carbamoyltransferase, EC 2.1.3.2
   L-Aspartate + Carbamoylphosphate -> Phosphate + H+ + N-Carbamoyl-L-aspartate  (cytosol)
   Genes: EMQU_RS06620
   KEGG R01397

43. ATP:cytidine 5'-phosphotransferase, EC 2.7.1.-, 2.7.1.213, 2.7.1.48
   ATP + Cytidine <-> ADP + CMP + H+  (cytosol)
   Genes: EMQU_RS00970
   KEGG R00513

44. Deoxycytidine aminohydrolase, EC 3.5.4.14, 3.5.4.5
   H2O + H+ + Deoxycytidine -> NH3 + Deoxyuridine  (cytosol)
   Genes: EMQU_RS00315
   KEGG R02485

45. deoxyuridine:orthophosphate 2-deoxy-D-ribosyltransferase, EC 2.4.2.1, 2.4.2.23, 2.4.2.3
   Phosphate + Deoxyuridine <-> Uracil + deoxyribose-1-phosphate  (cytosol)
   Genes: (EMQU_RS00350 and EMQU_RS09160 and EMQU_RS00345) or EMQU_RS00305
   KEGG R02484

46. uracil hydro-lyase (adding D-ribose 5-phosphate;pseudouridine-5'-phosphate-forming), EC 3.2.-.-, 4.2.1.70
   Uracil + ribose-5-phosphate -> H2O + Pseudouridine 5'-phosphate  (cytosol)
   Genes: (EMQU_RS08195 and EMQU_RS01495 and EMQU_RS00565) or (EMQU_RS00950 and EMQU_RS06605 and EMQU_RS05305 and EMQU_RS13005)
   KEGG R01055

47. UMP:diphosphate phospho-alpha-D-ribosyltransferase, EC 2.4.2.9
   Uracil + PRPP -> PPi + H+ + UMP  (cytosol)
   Genes: EMQU_RS06610 and EMQU_RS11430
   KEGG R00966

48. Uridine:phosphate alpha-D-ribosyltransferase, EC 2.4.2.2, 2.4.2.3
   Phosphate + Uridine <-> Uracil + Ribose 1-phosphate  (cytosol)
   Genes: EMQU_RS00305
   KEGG R01876

49. Cytidine:orthophosphate alpha-D-ribosyltransferase, EC 2.4.2.2
   Phosphate + Cytidine <-> Cytosine + Ribose 1-phosphate  (cytosol)
   Genes: EMQU_RS00305
   KEGG R02296

50. Cytidine aminohydrolase, EC 3.5.4.5
   H2O + H+ + Cytidine -> NH3 + Uridine  (cytosol)
   Genes: EMQU_RS00315
   KEGG R01878

51. ATP:UDP phosphotransferase, EC 2.7.4.6
   ATP + UDP <-> ADP + UTP  (cytosol)
   Genes: EMQU_RS10580
   KEGG R00156

52. UTP:L-glutamine amido-ligase (ADP-forming), EC 6.3.4.2
   H2O + ATP + L-Glutamine + UTP -> ADP + Phosphate + L-Glutamate + CTP + 2 H+  (cytosol)
   Genes: EMQU_RS03505
   KEGG R00573

53. UTP:cytidine 5'-phosphotransferase, EC 2.7.1.48
   UTP + Cytidine <-> UDP + CMP + H+  (cytosol)
   Genes: EMQU_RS00970
   KEGG R00516

Genes: EMQU_RS05350, EMQU_RS10580, EMQU_RS00970, EMQU_RS03630, EMQU_RS06650, EMQU_RS05945, EMQU_RS06655, EMQU_RS06625, EMQU_RS07230, EMQU_RS11460, EMQU_RS08195, EMQU_RS01495, EMQU_RS00565, EMQU_RS00950, EMQU_RS06605, EMQU_RS05305, EMQU_RS13005, EMQU_RS06610, EMQU_RS11430, EMQU_RS03505, EMQU_RS06620, EMQU_RS06630, EMQU_RS06635, EMQU_RS00305, EMQU_RS00315, EMQU_RS11905, EMQU_RS10420, EMQU_RS11910, EMQU_RS00350, EMQU_RS09160, EMQU_RS00345, EMQU_RS13590, EMQU_RS03575, EMQU_RS03300, EMQU_RS09405, EMQU_RS05420

Subsystem: Pyrimidine metabolism